Threonine and Lysine Metabolism in an organism or community that the file does not name
Subsystem of lane121s003951_bin.1.p (franciscozorrilla/soil_auxo), a genome-scale metabolic model of an organism or community that the file does not name. It holds 14 reactions and 5 genes.
The model file names no subsystems; reactions are grouped by the subsystem or pathway that their identifiers have in BiGG, VMH, KEGG or MetaCyc, so a group may be only a fragment of its pathway.

1. L-allo-threonine dehydrogenase, EC 1.1.1.381
   L-Allo-threonine + Nicotinamide adenine dinucleotide phosphate <=> L-2-Amino-3-oxobutanoate + H+ + Nicotinamide adenine dinucleotide phosphate - reduced  (cytosol)
   Genes: NODE_12_length_145280_cov_182_622446_123 or NODE_19_length_90366_cov_132_444816_61 or NODE_9_length_160734_cov_196_175504_75
   Rhea 30055, 30056; KEGG R10851; MetaNetX MNXR96121

2. Homoserine kinase, EC 2.7.1.39
   ATP + L-Homoserine => ADP + H+ + O-Phospho-L-homoserine  (cytosol)
   Rhea 13985, 13986; KEGG R01771; MetaNetX MNXR100737

3. Threonine synthase, EC 4.2.3.1
   H2O + O-Phospho-L-homoserine => Phosphate + L-Threonine  (cytosol)
   Genes: NODE_19_length_90366_cov_132_444816_22
   Rhea 10840, 10841; KEGG R01466; MetaNetX MNXR104846

4. Threonine aldolase, EC 4.1.2.48, 4.1.2.5
   L-Threonine => Acetaldehyde + Glycine  (cytosol)
   Genes: NODE_22_length_83179_cov_160_486210_36
   Rhea 19625, 19626; KEGG R00751; MetaNetX MNXR104833

5. L-allo-Threonine Aldolase
   L-Allo-threonine => Acetaldehyde + Glycine  (cytosol)

6. Aspartate-semialdehyde dehydrogenase, EC 1.2.1.11
   L-Aspartate 4-semialdehyde + Nicotinamide adenine dinucleotide phosphate + Phosphate <=> 4-Phospho-L-aspartate + H+ + Nicotinamide adenine dinucleotide phosphate - reduced  (cytosol)
   Rhea 24284, 24285; KEGG R02291; MetaNetX MNXR96039

7. Aspartate kinase, EC 2.7.2.4
   L-Aspartate + ATP <=> 4-Phospho-L-aspartate + ADP  (cytosol)
   Rhea 23776, 23777; KEGG R00480; MetaNetX MNXR96085

8. Dihydrodipicolinate synthase
   L-Aspartate 4-semialdehyde + Pyruvate => 2,3-Dihydrodipicolinate + 2 H2O + H+  (cytosol)
   Rhea 14845, 14846; MetaNetX MNXR125801

9. Dihydrodipicolinate reductase (NADPH), EC 1.3.1.26
   2,3-Dihydrodipicolinate + H+ + Nicotinamide adenine dinucleotide phosphate - reduced => Nicotinamide adenine dinucleotide phosphate + 2,3,4,5-Tetrahydrodipicolinate  (cytosol)
   MetaNetX MNXR134418

10. Tetrahydrodipicolinate succinylase, EC 2.3.1.117
   H2O + Succinyl-CoA + 2,3,4,5-Tetrahydrodipicolinate => Coenzyme A + N-Succinyl-2-L-amino-6-oxoheptanedioate  (cytosol)
   Rhea 17325, 17326; KEGG R04365; MetaNetX MNXR104806

11. Succinyldiaminopimelate transaminase, EC 2.6.1.17
   2-Oxoglutarate + N-Succinyl-LL-2,6-diaminoheptanedioate <=> L-Glutamate + N-Succinyl-2-L-amino-6-oxoheptanedioate  (cytosol)
   Rhea 11960, 11961; KEGG R04475; MetaNetX MNXR104301

12. Succinyl-diaminopimelate desuccinylase, EC 3.5.1.18
   H2O + N-Succinyl-LL-2,6-diaminoheptanedioate => LL-2,6-Diaminoheptanedioate + Succinate  (cytosol)
   Rhea 22608, 22609; KEGG R02734; MetaNetX MNXR104300

13. Diaminopimelate epimerase, EC 5.1.1.7
   LL-2,6-Diaminoheptanedioate <=> Meso-2,6-Diaminoheptanedioate  (cytosol)
   Rhea 15393, 15394; KEGG R02735; MetaNetX MNXR97143

14. Diaminopimelate decarboxylase, EC 4.1.1.20
   Meso-2,6-Diaminoheptanedioate + H+ => CO2 + L-Lysine  (cytosol)
   Rhea 15101, 15102; KEGG R00451; MetaNetX MNXR97141

Genes: NODE_12_length_145280_cov_182_622446_123, NODE_19_length_90366_cov_132_444816_61, NODE_9_length_160734_cov_196_175504_75, NODE_22_length_83179_cov_160_486210_36, NODE_19_length_90366_cov_132_444816_22